# Valine, leucine and isoleucine degradation - Candidatus Kinetoplastidibacterium crithidiae (ex Angomonas deanei ATCC 30255)
KEGG pathway kci00280
Organism: Candidatus Kinetoplastidibacterium crithidiae (ex Angomonas deanei ATCC 30255) (Prokaryotes > Bacteria > Betaproteobacteria > Kinetoplastidibacterium)
The steps and any description are KEGG's general ones. This genome's genes are matched to them by orthology.
Class: Metabolism > Amino acid metabolism

## Reactions
* Enzyme N6-(dihydrolipoyl)lysine => Enzyme N6-(lipoyl)lysine. Enzyme N6-(dihydrolipoyl)lysine + NAD+ <=> Enzyme N6-(lipoyl)lysine + NADH + H+ (R07618, EC 1.8.1.4). Catalysed by dihydrolipoyl dehydrogenase: odhL (CKCE_0179), CKCE_0325.
